A KEGG organism pathway
Organism: Pseudonocardia sp. HH130629-09 (Prokaryotes > Bacteria > Actinomycetota > Pseudonocardia) (part 1 of 3)
The steps and any description are KEGG's general ones. This genome's genes are matched to them by orthology.

Reaction sequence 1
1. Pyruvate <=> (S)-2-Acetolactate. (S)-2-Acetolactate + CO2 <=> 2 Pyruvate (R00226, EC 2.2.1.6). Catalysed by acetolactate synthase I/II/III large subunit: XF36_14600, XF36_18845; acetolactate synthase I/III small subunit: XF36_18840.
2. (S)-2-Acetolactate <=> 3-Hydroxy-3-methyl-2-oxobutanoic acid (R05071, EC 1.1.1.86). Catalysed by ketol-acid reductoisomerase: XF36_18835.
3. 3-Hydroxy-3-methyl-2-oxobutanoic acid <=> (R)-2,3-Dihydroxy-3-methylbutanoate. (R)-2,3-Dihydroxy-3-methylbutanoate + NADP+ <=> 3-Hydroxy-3-methyl-2-oxobutanoic acid + NADPH + H+ (R04440, EC 1.1.1.86). Catalysed by ketol-acid reductoisomerase: XF36_18835.
Alternative to steps 2-3: (S)-2-Acetolactate => (R)-2,3-Dihydroxy-3-methylbutanoate. (R)-2,3-Dihydroxy-3-methylbutanoate + NADP+ <=> (S)-2-Acetolactate + NADPH + H+ (R04439, EC 1.1.1.86). Catalysed by ketol-acid reductoisomerase: XF36_18835.
4. (R)-2,3-Dihydroxy-3-methylbutanoate <=> 3-Methyl-2-oxobutanoic acid. (R)-2,3-Dihydroxy-3-methylbutanoate <=> 3-Methyl-2-oxobutanoic acid + H2O (R04441, EC 4.2.1.9). Catalysed by dihydroxy-acid dehydratase: XF36_12020, XF36_18855.
5. 3-Methyl-2-oxobutanoic acid <=> L-Valine. L-Valine + 2-Oxoglutarate <=> 3-Methyl-2-oxobutanoic acid + L-Glutamate (R01214, EC 2.6.1.42). Catalysed by branched-chain amino acid aminotransferase: XF36_08805.
6. New starting compound: 2-Oxobutanoate <=> (S)-2-Aceto-2-hydroxybutanoate. Pyruvate + 2-Oxobutanoate <=> (S)-2-Aceto-2-hydroxybutanoate + CO2 (R08648, EC 2.2.1.6). Catalysed by acetolactate synthase I/II/III large subunit: XF36_14600, XF36_18845; acetolactate synthase I/III small subunit: XF36_18840.
7. (S)-2-Aceto-2-hydroxybutanoate <=> (R)-3-Hydroxy-3-methyl-2-oxopentanoate (R05069, EC 1.1.1.86). Catalysed by ketol-acid reductoisomerase: XF36_18835.
8. (R)-3-Hydroxy-3-methyl-2-oxopentanoate <=> (R)-2,3-Dihydroxy-3-methylpentanoate. (R)-2,3-Dihydroxy-3-methylpentanoate + NADP+ <=> (R)-3-Hydroxy-3-methyl-2-oxopentanoate + NADPH + H+ (R05068, EC 1.1.1.86). Catalysed by ketol-acid reductoisomerase: XF36_18835.
9. (R)-2,3-Dihydroxy-3-methylpentanoate <=> (S)-3-Methyl-2-oxopentanoic acid. (R)-2,3-Dihydroxy-3-methylpentanoate <=> (S)-3-Methyl-2-oxopentanoic acid + H2O (R05070, EC 4.2.1.9). Catalysed by dihydroxy-acid dehydratase: XF36_12020, XF36_18855.
10. (S)-3-Methyl-2-oxopentanoic acid <=> L-Isoleucine. L-Isoleucine + 2-Oxoglutarate <=> (S)-3-Methyl-2-oxopentanoic acid + L-Glutamate (R02199, EC 2.6.1.42). Catalysed by branched-chain amino acid aminotransferase: XF36_08805.

Reaction sequence 2
1. 5-Phospho-alpha-D-ribose 1-diphosphate <=> 1-(5-Phospho-D-ribosyl)-ATP. 1-(5-Phospho-D-ribosyl)-ATP + Diphosphate <=> ATP + 5-Phospho-alpha-D-ribose 1-diphosphate (R01071, EC 2.4.2.17). Catalysed by ATP phosphoribosyltransferase: XF36_10310.
2. 1-(5-Phospho-D-ribosyl)-ATP <=> Phosphoribosyl-AMP. 1-(5-Phospho-D-ribosyl)-ATP + H2O <=> Phosphoribosyl-AMP + Diphosphate (R04035, EC 3.6.1.31). Catalysed by phosphoribosyl-ATP pyrophosphohydrolase: hisE (XF36_10305).
3. Phosphoribosyl-AMP <=> 5-(5-Phospho-D-ribosylaminoformimino)-1-(5-phosphoribosyl)-imidazole-4-carboxamide. Phosphoribosyl-AMP + H2O <=> 5-(5-Phospho-D-ribosylaminoformimino)-1-(5-phosphoribosyl)-imidazole-4-carboxamide (R04037, EC 3.5.4.19). Catalysed by phosphoribosyl-AMP cyclohydrolase: XF36_15450.
4. 5-(5-Phospho-D-ribosylaminoformimino)-1-(5-phosphoribosyl)-imidazole-4-carboxamide <=> N-(5'-Phospho-D-1'-ribulosylformimino)-5-amino-1-(5''-phospho-D-ribosyl)-4-imidazolecarboxamide (R04640, EC 5.3.1.16). Catalysed by phosphoribosyl isomerase A: XF36_15460.
5. N-(5'-Phospho-D-1'-ribulosylformimino)-5-amino-1-(5''-phospho-D-ribosyl)-4-imidazolecarboxamide <=> D-erythro-1-(Imidazol-4-yl)glycerol 3-phosphate. N-(5'-Phospho-D-1'-ribulosylformimino)-5-amino-1-(5''-phospho-D-ribosyl)-4-imidazolecarboxamide + L-Glutamine <=> D-erythro-1-(Imidazol-4-yl)glycerol 3-phosphate + 1-(5'-Phosphoribosyl)-5-amino-4-imidazolecarboxamide + L-Glutamate (R04558, EC 4.3.2.10). Catalysed by imidazole glycerol-phosphate synthase subunit HisF: XF36_15455; imidazole glycerol-phosphate synthase subunit HisH: XF36_15470.
6. D-erythro-1-(Imidazol-4-yl)glycerol 3-phosphate <=> 3-(Imidazol-4-yl)-2-oxopropyl phosphate. D-erythro-1-(Imidazol-4-yl)glycerol 3-phosphate <=> 3-(Imidazol-4-yl)-2-oxopropyl phosphate + H2O (R03457, EC 4.2.1.19). Catalysed by imidazoleglycerol-phosphate dehydratase: XF36_15515.
7. 3-(Imidazol-4-yl)-2-oxopropyl phosphate <=> L-Histidinol phosphate. L-Histidinol phosphate + 2-Oxoglutarate <=> 3-(Imidazol-4-yl)-2-oxopropyl phosphate + L-Glutamate (R03243, EC 2.6.1.9). Catalysed by histidinol-phosphate aminotransferase: XF36_15070, XF36_15520, XF36_18885, XF36_24200.
8. L-Histidinol phosphate <=> L-Histidinol. L-Histidinol phosphate + H2O <=> L-Histidinol + Orthophosphate (R03013, EC 3.1.3.15). Catalysed by histidinol-phosphatase: XF36_01960.
9. L-Histidinol <=> L-Histidinal. L-Histidinol + NAD+ <=> L-Histidinal + NADH + H+ (R03012, EC 1.1.1.23). Catalysed by histidinol dehydrogenase: XF36_15525.
10. L-Histidinal <=> L-Histidine. L-Histidinal + H2O + NAD+ <=> L-Histidine + NADH + H+ (R01163, EC 1.1.1.23). Catalysed by histidinol dehydrogenase: XF36_15525.

Reaction sequence 3
1. D-Glyceraldehyde 3-phosphate + Pyruvate <=> 1-Deoxy-D-xylulose 5-phosphate. Pyruvate + D-Glyceraldehyde 3-phosphate <=> 1-Deoxy-D-xylulose 5-phosphate + CO2 (R05636, EC 2.2.1.7). Catalysed by 1-deoxy-D-xylulose-5-phosphate synthase: XF36_15290.
2. 1-Deoxy-D-xylulose 5-phosphate <=> 2-C-Methyl-D-erythritol 4-phosphate. 2-C-Methyl-D-erythritol 4-phosphate + NADP+ <=> 1-Deoxy-D-xylulose 5-phosphate + NADPH + H+ (R05688, EC 1.1.1.267). Catalysed by 1-deoxy-D-xylulose-5-phosphate reductoisomerase: XF36_07300.
3. 2-C-Methyl-D-erythritol 4-phosphate <=> 4-(Cytidine 5'-diphospho)-2-C-methyl-D-erythritol. 2-C-Methyl-D-erythritol 4-phosphate + CTP <=> 4-(Cytidine 5'-diphospho)-2-C-methyl-D-erythritol + Diphosphate (R05633, EC 2.7.7.60). Catalysed by 2-C-methyl-D-erythritol 4-phosphate cytidylyltransferase: XF36_26395, XF36_27260.
4. 4-(Cytidine 5'-diphospho)-2-C-methyl-D-erythritol <=> 2-Phospho-4-(cytidine 5'-diphospho)-2-C-methyl-D-erythritol. 4-(Cytidine 5'-diphospho)-2-C-methyl-D-erythritol + ATP <=> 2-Phospho-4-(cytidine 5'-diphospho)-2-C-methyl-D-erythritol + ADP (R05634, EC 2.7.1.148). Catalysed by 4-diphosphocytidyl-2-C-methyl-D-erythritol kinase: XF36_21150.
5. 2-Phospho-4-(cytidine 5'-diphospho)-2-C-methyl-D-erythritol <=> 2-C-Methyl-D-erythritol 2,4-cyclodiphosphate. 2-Phospho-4-(cytidine 5'-diphospho)-2-C-methyl-D-erythritol <=> 2-C-Methyl-D-erythritol 2,4-cyclodiphosphate + CMP (R05637, EC 4.6.1.12). Catalysed by 2-C-methyl-D-erythritol 2,4-cyclodiphosphate synthase: XF36_26400.
6. 2-C-Methyl-D-erythritol 2,4-cyclodiphosphate <=> 1-Hydroxy-2-methyl-2-butenyl 4-diphosphate. 2-C-Methyl-D-erythritol 2,4-cyclodiphosphate + 2 Reduced ferredoxin <=> 1-Hydroxy-2-methyl-2-butenyl 4-diphosphate + H2O + 2 Oxidized ferredoxin (R08689, EC 1.17.7.1). Catalysed by (E)-4-hydroxy-3-methylbut-2-enyl-diphosphate synthase: XF36_07315. Alternatively: 1-Hydroxy-2-methyl-2-butenyl 4-diphosphate + H2O + Oxidized flavodoxin <=> 2-C-Methyl-D-erythritol 2,4-cyclodiphosphate + Reduced flavodoxin (R10859, EC 1.17.7.3). Catalysed by (E)-4-hydroxy-3-methylbut-2-enyl-diphosphate synthase: XF36_07315.
7. 1-Hydroxy-2-methyl-2-butenyl 4-diphosphate <=> Isopentenyl diphosphate. 1-Hydroxy-2-methyl-2-butenyl 4-diphosphate + 2 Reduced ferredoxin + 2 H+ <=> Isopentenyl diphosphate + 2 Oxidized ferredoxin + H2O (R05884, EC 1.17.7.4). Catalysed by 4-hydroxy-3-methylbut-2-en-1-yl diphosphate reductase: XF36_20555.
8. Isopentenyl diphosphate <=> Dimethylallyl diphosphate (R01123, EC 5.3.3.2). Catalysed by isopentenyl-diphosphate Delta-isomerase: XF36_04795.

Reaction sequence 4
1. L-Glutamyl-tRNA(Glu) <=> (S)-4-Amino-5-oxopentanoate. L-Glutamyl-tRNA(Glu) + NADPH + H+ <=> (S)-4-Amino-5-oxopentanoate + tRNA(Glu) + NADP+ (R04109, EC 1.2.1.70). Catalysed by glutamyl-tRNA reductase: XF36_00480.
2. (S)-4-Amino-5-oxopentanoate <=> 5-Aminolevulinate. 5-Aminolevulinate <=> (S)-4-Amino-5-oxopentanoate (R02272, EC 5.4.3.8). Catalysed by glutamate-1-semialdehyde 2,1-aminomutase: XF36_00505.
3. 5-Aminolevulinate <=> Porphobilinogen. 2 5-Aminolevulinate <=> Porphobilinogen + 2 H2O (R00036, EC 4.2.1.24). Catalysed by porphobilinogen synthase: XF36_00495.
4. Porphobilinogen <=> Hydroxymethylbilane. 4 Porphobilinogen + H2O <=> Hydroxymethylbilane + 4 Ammonia (R00084, EC 2.5.1.61). Catalysed by hydroxymethylbilane synthase: XF36_00485.
5. Hydroxymethylbilane <=> Uroporphyrinogen III. Hydroxymethylbilane <=> Uroporphyrinogen III + H2O (R03165, EC 4.2.1.75). Catalysed by uroporphyrinogen-III synthase: XF36_19990; uroporphyrinogen III methyltransferase / synthase: XF36_00490.
6. Uroporphyrinogen III <=> Precorrin 2. 2 S-Adenosyl-L-methionine + Uroporphyrinogen III <=> 2 S-Adenosyl-L-homocysteine + Precorrin 2 (R03194, EC 2.1.1.107). Catalysed by uroporphyrin-III C-methyltransferase / precorrin-2 dehydrogenase / sirohydrochlorin ferrochelatase: XF36_07895; uroporphyrinogen III methyltransferase / synthase: XF36_00490.
7. Precorrin 2 <=> Sirohydrochlorin. Precorrin 2 + NAD+ <=> Sirohydrochlorin + NADH + H+ (R03947, EC 1.3.1.76). Catalysed by uroporphyrin-III C-methyltransferase / precorrin-2 dehydrogenase / sirohydrochlorin ferrochelatase: XF36_07895.
8. Sirohydrochlorin <=> Siroheme. Siroheme + 2 H+ <=> Fe2+ + Sirohydrochlorin (R02864, EC 4.99.1.4). Catalysed by uroporphyrin-III C-methyltransferase / precorrin-2 dehydrogenase / sirohydrochlorin ferrochelatase: XF36_07895.

Reaction sequence 5
1. Acetyl-CoA + Oxaloacetate <=> Citrate. Citrate + CoA <=> Acetyl-CoA + H2O + Oxaloacetate (R00351, EC 2.3.3.1, 2.3.3.5). Catalysed by citrate synthase: XF36_03220, XF36_03250, XF36_03835, XF36_03840, XF36_04490, XF36_22120, XF36_22140.
2. Citrate <=> cis-Aconitate. Citrate <=> cis-Aconitate + H2O (R01325, EC 4.2.1.3). Catalysed by aconitate hydratase: acnA (XF36_09205).
3. cis-Aconitate <=> Isocitrate. Isocitrate <=> cis-Aconitate + H2O (R01900, EC 4.2.1.3). Catalysed by aconitate hydratase: acnA.
4. Isocitrate <=> Glyoxylate. Isocitrate <=> Succinate + Glyoxylate (R00479, EC 4.1.3.1). Catalysed by isocitrate/methylisocitrate lyase: XF36_03235, XF36_04505.
5. Acetyl-CoA + Glyoxylate <=> (S)-Malate. (S)-Malate + CoA <=> Acetyl-CoA + H2O + Glyoxylate (R00472, EC 2.3.3.9). Catalysed by malate synthase: XF36_06800.
6. (S)-Malate <=> Oxaloacetate. (S)-Malate + NAD+ <=> Oxaloacetate + NADH + H+ (R00342, EC 1.1.1.37). Catalysed by malate dehydrogenase: XF36_15360.

Reaction sequence 6
1. L-Aspartate <=> 4-Phospho-L-aspartate. ATP + L-Aspartate <=> ADP + 4-Phospho-L-aspartate (R00480, EC 2.7.2.4). Catalysed by aspartate kinase: XF36_23325.
2. 4-Phospho-L-aspartate <=> L-Aspartate 4-semialdehyde. L-Aspartate 4-semialdehyde + Orthophosphate + NADP+ <=> 4-Phospho-L-aspartate + NADPH + H+ (R02291, EC 1.2.1.11). Catalysed by aspartate-semialdehyde dehydrogenase: XF36_23320.
3. L-Aspartate 4-semialdehyde <=> L-Homoserine. L-Homoserine + NAD+ <=> L-Aspartate 4-semialdehyde + NADH + H+ (R01773, EC 1.1.1.3). Catalysed by homoserine dehydrogenase: XF36_19490. Alternatively: L-Homoserine + NADP+ <=> L-Aspartate 4-semialdehyde + NADPH + H+ (R01775, EC 1.1.1.3). Catalysed by homoserine dehydrogenase: XF36_19490.
4. L-Homoserine <=> O-Phospho-L-homoserine. ATP + L-Homoserine <=> ADP + O-Phospho-L-homoserine (R01771, EC 2.7.1.39). Catalysed by homoserine kinase: XF36_19480.
5. O-Phospho-L-homoserine <=> L-Threonine. O-Phospho-L-homoserine + H2O <=> L-Threonine + Orthophosphate (R01466, EC 4.2.3.1). Catalysed by threonine synthase: XF36_08350, XF36_16860, XF36_19485.

Reaction sequence 7 (genes listed for only part of it)
1. Geranylgeranyl diphosphate <=> Prephytoene diphosphate. 2 Geranylgeranyl diphosphate <=> Diphosphate + Prephytoene diphosphate (R02065, EC 2.5.1.32). Catalysed by 15-cis-phytoene synthase: XF36_08145.
2. Prephytoene diphosphate <=> 15-cis-Phytoene. Prephytoene diphosphate <=> Diphosphate + 15-cis-Phytoene (R04218, EC 2.5.1.32). Catalysed by 15-cis-phytoene synthase: XF36_08145.
3. 15-cis-Phytoene <=> 15,9'-dicis-Phytofluene. Reaction R09653. No gene is listed for this step.
4. 15,9'-dicis-Phytofluene <=> 9,15,9'-tricis-zeta-Carotene. Reaction R09654. No gene is listed for this step.
5. 9,15,9'-tricis-zeta-Carotene <=> 9,9'-dicis-zeta-Carotene. Reaction R09655. No gene is listed for this step.
6. 9,9'-dicis-zeta-Carotene <=> 7,9,9'-tricis-Neurosporene. Reaction R09656. No gene is listed for this step.
7. 7,9,9'-tricis-Neurosporene <=> 7,9,7',9'-tetracis-Lycopene. Reaction R09658. No gene is listed for this step.
8. 7,9,7',9'-tetracis-Lycopene <=> Lycopene. Reaction R07512. No gene is listed for this step.
9. From the product of step 2: 15-cis-Phytoene <=> all-trans-Phytofluene. 15-cis-Phytoene + Acceptor <=> all-trans-Phytofluene + Reduced acceptor (R09692, EC 1.3.99.28, 1.3.99.29, 1.3.99.31). Catalysed by phytoene desaturase: XF36_08155.
10. all-trans-Phytofluene <=> all-trans-zeta-Carotene. all-trans-Phytofluene + Acceptor <=> all-trans-zeta-Carotene + Reduced acceptor (R04787, EC 1.3.99.28, 1.3.99.29, 1.3.99.31). Catalysed by phytoene desaturase: XF36_08155.
11. all-trans-zeta-Carotene <=> all-trans-Neurosporene. all-trans-zeta-Carotene + Reduced acceptor + Oxygen <=> all-trans-Neurosporene + 2 H2O + Acceptor (R04798, EC 1.3.99.26, 1.3.99.28, 1.3.99.31). Catalysed by phytoene desaturase: XF36_08155.
12. all-trans-Neurosporene <=> Lycopene. all-trans-Neurosporene + Reduced acceptor + Oxygen <=> Lycopene + Acceptor + 2 H2O (R04800, EC 1.3.99.26, 1.3.99.31). Catalysed by phytoene desaturase: XF36_08155.

Reaction sequence 8
1. L-Valine <=> 3-Methyl-2-oxobutanoic acid. Reaction R01214 (XF36_08805), as in step 5 of reaction sequence 1.
2. 3-Methyl-2-oxobutanoic acid <=> 2-Dehydropantoate. 5,10-Methylenetetrahydrofolate + 3-Methyl-2-oxobutanoic acid + H2O <=> Tetrahydrofolate + 2-Dehydropantoate (R01226, EC 2.1.2.11). Catalysed by 3-methyl-2-oxobutanoate hydroxymethyltransferase: XF36_08630.
3. 2-Dehydropantoate <=> (R)-Pantoate. (R)-Pantoate + NADP+ <=> 2-Dehydropantoate + NADPH + H+ (R02472, EC 1.1.1.169). Catalysed by 2-dehydropantoate 2-reductase: XF36_26520, XF36_27200.
4. New starting compound: L-Aspartate <=> beta-Alanine. L-Aspartate <=> beta-Alanine + CO2 (R00489, EC 4.1.1.11, 4.1.1.15). Catalysed by aspartate 1-decarboxylase: XF36_12540, XF36_13505, XF36_13595, XF36_26270; glutamate decarboxylase: XF36_09185.
5. (R)-Pantoate + beta-Alanine <=> Pantothenate. ATP + (R)-Pantoate + beta-Alanine <=> AMP + Diphosphate + Pantothenate (R02473, EC 6.3.2.1). Catalysed by pantoate--beta-alanine ligase: XF36_26265.

Reaction sequence 9
1. 3-Methyl-2-oxobutanoic acid + Acetyl-CoA <=> alpha-Isopropylmalate. alpha-Isopropylmalate + CoA <=> Acetyl-CoA + 3-Methyl-2-oxobutanoic acid + H2O (R01213, EC 2.3.3.13). Catalysed by 2-isopropylmalate synthase: XF36_23420.
2. alpha-Isopropylmalate <=> (2R,3S)-3-Isopropylmalate. alpha-Isopropylmalate <=> 2-Isopropylmaleate + H2O (R03968, EC 4.2.1.33). Catalysed by 3-isopropylmalate/(R)-2-methylmalate dehydratase large subunit: XF36_18755; 3-isopropylmalate/(R)-2-methylmalate dehydratase small subunit: XF36_18750. Then: (2R,3S)-3-Isopropylmalate <=> 2-Isopropylmaleate + H2O (R04001, EC 4.2.1.33). Catalysed by 3-isopropylmalate/(R)-2-methylmalate dehydratase large subunit: XF36_18755; 3-isopropylmalate/(R)-2-methylmalate dehydratase small subunit: XF36_18750.
3. (2R,3S)-3-Isopropylmalate => 4-Methyl-2-oxopentanoate. (2R,3S)-3-Isopropylmalate + NAD+ <=> (2S)-2-Isopropyl-3-oxosuccinate + NADH + H+ (R04426, EC 1.1.1.85). Catalysed by 3-isopropylmalate dehydrogenase: XF36_18815. Then: 4-Methyl-2-oxopentanoate + CO2 <=> (2S)-2-Isopropyl-3-oxosuccinate (R01652). Non-enzymatic.

Reaction sequence 10
1. D-Glucose 1-phosphate <=> dTDP-glucose. dTTP + D-Glucose 1-phosphate <=> Diphosphate + dTDP-glucose (R02328, EC 2.7.7.24). Catalysed by glucose-1-phosphate thymidylyltransferase: XF36_02825, XF36_05025.
2. dTDP-glucose <=> dTDP-4-oxo-6-deoxy-D-glucose. dTDP-glucose <=> dTDP-4-oxo-6-deoxy-D-glucose + H2O (R06513, EC 4.2.1.46). Catalysed by dTDP-glucose 4,6-dehydratase: XF36_02835, XF36_05030.
3. dTDP-4-oxo-6-deoxy-D-glucose <=> dTDP-4-dehydro-beta-L-rhamnose (R06514, EC 5.1.3.13). Catalysed by dTDP-4-dehydrorhamnose 3,5-epimerase: XF36_02800, XF36_27480.
4. dTDP-4-dehydro-beta-L-rhamnose <=> dTDP-L-rhamnose. dTDP-L-rhamnose + NADP+ <=> dTDP-4-dehydro-beta-L-rhamnose + NADPH + H+ (R02777, EC 1.1.1.133). Catalysed by dTDP-4-dehydrorhamnose reductase: XF36_02830.

Reaction sequence 11
1. Dimethylallyl diphosphate + Isopentenyl diphosphate <=> Geranyl diphosphate. Dimethylallyl diphosphate + Isopentenyl diphosphate <=> Diphosphate + Geranyl diphosphate (R01658, EC 2.5.1.1). Catalysed by geranylgeranyl diphosphate synthase, type I: XF36_08160, XF36_09625.
2. Geranyl diphosphate + Isopentenyl diphosphate <=> trans,trans-Farnesyl diphosphate. Geranyl diphosphate + Isopentenyl diphosphate <=> Diphosphate + trans,trans-Farnesyl diphosphate (R02003, EC 2.5.1.10). Catalysed by geranylgeranyl diphosphate synthase, type I: XF36_08160, XF36_09625.
3. trans,trans-Farnesyl diphosphate + Isopentenyl diphosphate <=> Geranylgeranyl diphosphate. trans,trans-Farnesyl diphosphate + Isopentenyl diphosphate <=> Diphosphate + Geranylgeranyl diphosphate (R02061, EC 2.5.1.29). Catalysed by geranylgeranyl diphosphate synthase, type I: XF36_08160, XF36_09625.

Reaction sequence 12 (genes listed for only part of it)
1. L-Glutamate <=> L-Glutamyl-tRNA(Glu). tRNA(Glu) + L-Glutamate + ATP <=> L-Glutamyl-tRNA(Glu) + Diphosphate + AMP (R05578, EC 6.1.1.17). Catalysed by glutamyl-tRNA synthetase: XF36_18805.
2. L-Glutamyl-tRNA(Glu) <=> (S)-4-Amino-5-oxopentanoate. Reaction R04109 (XF36_00480), as in step 1 of reaction sequence 4.
3. (S)-4-Amino-5-oxopentanoate <=> 5-Aminolevulinate. Reaction R02272 (XF36_00505), as in step 2 of reaction sequence 4.
4. 5-Aminolevulinate <=> Porphobilinogen. Reaction R00036 (XF36_00495), as in step 3 of reaction sequence 4.
5. Porphobilinogen <=> Hydroxymethylbilane. Reaction R00084 (XF36_00485), as in step 4 of reaction sequence 4.
6. Hydroxymethylbilane <=> Uroporphyrinogen III. Reaction R03165 (XF36_19990, XF36_00490), as in step 5 of reaction sequence 4.
7. Uroporphyrinogen III <=> Coproporphyrinogen III. Uroporphyrinogen III <=> Coproporphyrinogen III + 4 CO2 (R03197, EC 4.1.1.37). Catalysed by uroporphyrinogen decarboxylase: XF36_15260.
8. Coproporphyrinogen III <=> Protoporphyrinogen IX. Reaction R03220 or R06895. No gene is listed for this step.
9. Protoporphyrinogen IX <=> Protoporphyrin. Protoporphyrinogen IX + 3 Oxygen <=> Protoporphyrin + 3 Hydrogen peroxide (R03222, EC 1.3.3.4). Catalysed by protoporphyrinogen/coproporphyrinogen III oxidase: XF36_15255.
10. Protoporphyrin <=> Heme. Protoporphyrin + Fe2+ <=> Heme + 2 H+ (R00310, EC 4.98.1.1). Catalysed by protoporphyrin/coproporphyrin ferrochelatase: XF36_09275.

Reaction sequence 13 (genes listed for only part of it)
1. GTP <=> 2,5-Diamino-6-(5-phospho-D-ribosylamino)pyrimidin-4(3H)-one. GTP + 4 H2O <=> Formate + 2,5-Diamino-6-(5-phospho-D-ribosylamino)pyrimidin-4(3H)-one + 2 Orthophosphate (R00425, EC 3.5.4.25). Catalysed by GTP cyclohydrolase II: XF36_21405; 3,4-dihydroxy 2-butanone 4-phosphate synthase / GTP cyclohydrolase II: XF36_21405, XF36_11280.
2. 2,5-Diamino-6-(5-phospho-D-ribosylamino)pyrimidin-4(3H)-one <=> 5-Amino-6-(5'-phosphoribosylamino)uracil. 2,5-Diamino-6-(5-phospho-D-ribosylamino)pyrimidin-4(3H)-one + H2O <=> 5-Amino-6-(5'-phosphoribosylamino)uracil + Ammonia (R03459, EC 3.5.4.26). Catalysed by diaminohydroxyphosphoribosylaminopyrimidine deaminase / 5-amino-6-(5-phosphoribosylamino)uracil reductase: XF36_11290.
3. 5-Amino-6-(5'-phosphoribosylamino)uracil <=> 5-Amino-6-(5'-phospho-D-ribitylamino)uracil. 5-Amino-6-(5'-phospho-D-ribitylamino)uracil + NADP+ <=> 5-Amino-6-(5'-phosphoribosylamino)uracil + NADPH + H+ (R03458, EC 1.1.1.193). Catalysed by diaminohydroxyphosphoribosylaminopyrimidine deaminase / 5-amino-6-(5-phosphoribosylamino)uracil reductase: XF36_11290.
4. 5-Amino-6-(5'-phospho-D-ribitylamino)uracil <=> 5-Amino-6-(1-D-ribitylamino)uracil. Reaction R07280. No gene is listed for this step.
5. New starting compound: D-Ribulose 5-phosphate <=> L-3,4-Dihydroxybutan-2-one 4-phosphate. D-Ribulose 5-phosphate <=> L-3,4-Dihydroxybutan-2-one 4-phosphate + Formate (R07281, EC 4.1.99.12). Catalysed by 3,4-dihydroxy 2-butanone 4-phosphate synthase / GTP cyclohydrolase II: XF36_21405, XF36_11280.
6. 5-Amino-6-(1-D-ribitylamino)uracil + L-3,4-Dihydroxybutan-2-one 4-phosphate <=> 6,7-Dimethyl-8-(D-ribityl)lumazine. 5-Amino-6-(1-D-ribitylamino)uracil + L-3,4-Dihydroxybutan-2-one 4-phosphate <=> 6,7-Dimethyl-8-(D-ribityl)lumazine + 2 H2O + Orthophosphate (R04457, EC 2.5.1.78). Catalysed by 6,7-dimethyl-8-ribityllumazine synthase: XF36_11275.
7. 6,7-Dimethyl-8-(D-ribityl)lumazine <=> Riboflavin. 2 6,7-Dimethyl-8-(D-ribityl)lumazine <=> Riboflavin + 5-Amino-6-(1-D-ribitylamino)uracil (R00066, EC 2.5.1.9). Catalysed by riboflavin synthase: XF36_11285.
8. Riboflavin <=> FMN. ATP + Riboflavin <=> ADP + FMN (R00549, EC 2.7.1.26). Catalysed by riboflavin kinase / FMN adenylyltransferase: XF36_07560.
9. FMN <=> FAD. ATP + FMN <=> Diphosphate + FAD (R00161, EC 2.7.7.2). Catalysed by riboflavin kinase / FMN adenylyltransferase: XF36_07560.

Reaction sequence 14 (genes listed for only part of it)
1. L-Aspartate <=> 4-Phospho-L-aspartate. Reaction R00480 (XF36_23325), as in step 1 of reaction sequence 6.
2. 4-Phospho-L-aspartate <=> L-Aspartate 4-semialdehyde. Reaction R02291 (XF36_23320), as in step 2 of reaction sequence 6.
3. L-Aspartate 4-semialdehyde <=> (2S,4S)-4-Hydroxy-2,3,4,5-tetrahydrodipicolinate. L-Aspartate 4-semialdehyde + Pyruvate <=> (2S,4S)-4-Hydroxy-2,3,4,5-tetrahydrodipicolinate + H2O (R10147, EC 4.3.3.7). Catalysed by 4-hydroxy-tetrahydrodipicolinate synthase: XF36_17150, XF36_17495.
4. (2S,4S)-4-Hydroxy-2,3,4,5-tetrahydrodipicolinate <=> 2,3,4,5-Tetrahydrodipicolinate. 2,3,4,5-Tetrahydrodipicolinate + NAD+ + H2O <=> (2S,4S)-4-Hydroxy-2,3,4,5-tetrahydrodipicolinate + NADH + H+ (R04198, EC 1.17.1.8). Catalysed by 4-hydroxy-tetrahydrodipicolinate reductase: XF36_17550. Alternatively: 2,3,4,5-Tetrahydrodipicolinate + NADP+ + H2O <=> (2S,4S)-4-Hydroxy-2,3,4,5-tetrahydrodipicolinate + NADPH + H+ (R04199, EC 1.17.1.8). Catalysed by 4-hydroxy-tetrahydrodipicolinate reductase: XF36_17550.
5. 2,3,4,5-Tetrahydrodipicolinate <=> LL-2,6-Diaminoheptanedioate. Reaction R07613. No gene is listed for this step.
6. LL-2,6-Diaminoheptanedioate <=> meso-2,6-Diaminoheptanedioate (R02735, EC 5.1.1.7). Catalysed by diaminopimelate epimerase: XF36_05890.
7. meso-2,6-Diaminoheptanedioate <=> L-Lysine. meso-2,6-Diaminoheptanedioate <=> L-Lysine + CO2 (R00451, EC 4.1.1.20). Catalysed by diaminopimelate decarboxylase: XF36_19495.

Reaction sequence 15 (genes listed for only part of it)
1. Chorismate <=> Isochorismate (R01717, EC 5.4.4.2). Catalysed by menaquinone-specific isochorismate synthase: XF36_00615.
2. Isochorismate <=> 2-Succinyl-5-enolpyruvyl-6-hydroxy-3-cyclohexene-1-carboxylate. Isochorismate + 2-Oxoglutarate <=> 2-Succinyl-5-enolpyruvyl-6-hydroxy-3-cyclohexene-1-carboxylate + CO2 (R08165, EC 2.2.1.9). Catalysed by 2-succinyl-5-enolpyruvyl-6-hydroxy-3-cyclohexene-1-carboxylate synthase: XF36_00610.
3. 2-Succinyl-5-enolpyruvyl-6-hydroxy-3-cyclohexene-1-carboxylate <=> (1R,6R)-6-Hydroxy-2-succinylcyclohexa-2,4-diene-1-carboxylate. Reaction R08166. No gene is listed for this step.
4. (1R,6R)-6-Hydroxy-2-succinylcyclohexa-2,4-diene-1-carboxylate <=> 2-Succinylbenzoate. 2-Succinylbenzoate + H2O <=> (1R,6R)-6-Hydroxy-2-succinylcyclohexa-2,4-diene-1-carboxylate (R04031, EC 4.2.1.113). Catalysed by o-succinylbenzoate synthase: XF36_04725.
5. 2-Succinylbenzoate <=> 2-Succinylbenzoyl-CoA. ATP + 2-Succinylbenzoate + CoA <=> AMP + Diphosphate + 2-Succinylbenzoyl-CoA (R04030, EC 6.2.1.26). Catalysed by o-succinylbenzoate---CoA ligase: XF36_00565.
6. 2-Succinylbenzoyl-CoA <=> 1,4-Dihydroxy-2-naphthoyl-CoA. 2-Succinylbenzoyl-CoA <=> 1,4-Dihydroxy-2-naphthoyl-CoA + H2O (R07263, EC 4.1.3.36). Catalysed by naphthoate synthase: XF36_00570.
7. 1,4-Dihydroxy-2-naphthoyl-CoA <=> 1,4-Dihydroxy-2-naphthoate. Reaction R07262. No gene is listed for this step.
8. 1,4-Dihydroxy-2-naphthoate + all-trans-Polyprenyl diphosphate <=> Demethylmenaquinol. all-trans-Polyprenyl diphosphate + 1,4-Dihydroxy-2-naphthoate <=> Demethylmenaquinol + Diphosphate + CO2 (R10757, EC 2.5.1.74). Catalysed by 1,4-dihydroxy-2-naphthoate polyprenyltransferase: XF36_00555.
9. Demethylmenaquinol <=> Menaquinol. Demethylmenaquinol + S-Adenosyl-L-methionine <=> Menaquinol + S-Adenosyl-L-homocysteine (R09736, EC 2.1.1.163). Catalysed by demethylmenaquinone methyltransferase / 2-methoxy-6-polyprenyl-1,4-benzoquinol methylase: XF36_00640.

Reaction sequence 16 (genes listed for only part of it)
1. D-Ribulose 1,5-bisphosphate <=> 2-Phosphoglycolate + 3-Phospho-D-glycerate. Reaction R03140. No gene is listed for this step.
2. 2-Phosphoglycolate <=> Glycolate. 2-Phosphoglycolate + H2O <=> Glycolate + Orthophosphate (R01334, EC 3.1.3.18). Catalysed by phosphoglycolate phosphatase: XF36_09415, XF36_14955.
3. Glycolate + Oxygen <=> Glyoxylate + Hydrogen peroxide (R00475, EC 1.1.3.15). Catalysed by glycolate dehydrogenase FAD-linked subunit: XF36_04740, XF36_06795; glycolate dehydrogenase FAD-binding subunit: XF36_06790; glycolate dehydrogenase iron-sulfur subunit: XF36_06785.
4. Hydrogen peroxide <=> Oxygen. 2 Hydrogen peroxide <=> Oxygen + 2 H2O (R00009, EC 1.11.1.6). Catalysed by catalase: XF36_23305.
5. From the product of step 3: Glyoxylate + L-Glutamate <=> 2-Oxoglutarate + Glycine. Glycine + 2-Oxoglutarate <=> Glyoxylate + L-Glutamate (R00372, EC 2.6.1.44, 2.6.1.-). Catalysed by alanine-glyoxylate transaminase / serine-glyoxylate transaminase / serine-pyruvate transaminase: XF36_07780; 2-aminoadipate transaminase: XF36_25430.
Alternative to step 5: Glyoxylate => Glycine. L-Alanine + Glyoxylate <=> Pyruvate + Glycine (R00369, EC 2.6.1.44, 2.6.1.-). Catalysed by alanine-glyoxylate transaminase / serine-glyoxylate transaminase / serine-pyruvate transaminase: XF36_07780; 2-aminoadipate transaminase: XF36_25430.
6. Glycine <=> L-Serine. 5,10-Methylenetetrahydrofolate + Glycine + H2O <=> Tetrahydrofolate + L-Serine (R00945, EC 2.1.2.1). Catalysed by glycine hydroxymethyltransferase: XF36_19450, glyA (XF36_26650).
7. L-Serine + Glyoxylate <=> Hydroxypyruvate + Glycine (R00588, EC 2.6.1.45). Catalysed by alanine-glyoxylate transaminase / serine-glyoxylate transaminase / serine-pyruvate transaminase: XF36_07780.
8. Hydroxypyruvate <=> D-Glycerate. Reaction R01388 or R01392. No gene is listed for this step.
9. D-Glycerate <=> 3-Phospho-D-glycerate. Reaction R01514. No gene is listed for this step.
10. From the product of step 7: Glycine <=> Ammonia. Glycine + Tetrahydrofolate + NAD+ <=> 5,10-Methylenetetrahydrofolate + Ammonia + CO2 + NADH + H+ (R01221, EC 1.4.1.27). Catalysed by glycine cleavage system P protein (glycine dehydrogenase): XF36_10725; dihydrolipoyl dehydrogenase: XF36_08770, XF36_10375; glycine cleavage system T protein (aminomethyltransferase): XF36_08800; glycine cleavage system H protein: XF36_10695.

Reaction sequence 17 (genes listed for only part of it)
1. Phosphoenolpyruvate + D-Erythrose 4-phosphate <=> 2-Dehydro-3-deoxy-D-arabino-heptonate 7-phosphate. Phosphoenolpyruvate + D-Erythrose 4-phosphate + H2O <=> 2-Dehydro-3-deoxy-D-arabino-heptonate 7-phosphate + Orthophosphate (R01826, EC 2.5.1.54). Catalysed by 3-deoxy-7-phosphoheptulonate synthase: XF36_08095, XF36_20435.
2. 2-Dehydro-3-deoxy-D-arabino-heptonate 7-phosphate <=> 3-Dehydroquinate. 2-Dehydro-3-deoxy-D-arabino-heptonate 7-phosphate <=> 3-Dehydroquinate + Orthophosphate (R03083, EC 4.2.3.4). Catalysed by 3-dehydroquinate synthase: XF36_11525.
3. 3-Dehydroquinate <=> 3-Dehydroshikimate. 3-Dehydroquinate <=> 3-Dehydroshikimate + H2O (R03084, EC 4.2.1.10). Catalysed by 3-dehydroquinate dehydratase II: XF36_25860.
4. 3-Dehydroshikimate <=> Shikimate. Reaction R02413. No gene is listed for this step.
5. Shikimate <=> Shikimate 3-phosphate. ATP + Shikimate <=> ADP + Shikimate 3-phosphate (R02412, EC 2.7.1.71). Catalysed by shikimate kinase: XF36_11530.
6. Shikimate 3-phosphate <=> 5-O-(1-Carboxyvinyl)-3-phosphoshikimate. Phosphoenolpyruvate + Shikimate 3-phosphate <=> Orthophosphate + 5-O-(1-Carboxyvinyl)-3-phosphoshikimate (R03460, EC 2.5.1.19). Catalysed by 3-phosphoshikimate 1-carboxyvinyltransferase: XF36_02295.
7. 5-O-(1-Carboxyvinyl)-3-phosphoshikimate <=> Chorismate. 5-O-(1-Carboxyvinyl)-3-phosphoshikimate <=> Chorismate + Orthophosphate (R01714, EC 4.2.3.5). Catalysed by chorismate synthase: XF36_11535.

This pathway is Biosynthesis of secondary metabolites - Pseudonocardia sp. HH130629-09.
KEGG pathway pseh01110
Class: Pathway map
